L-threonine degradation I in an organism or community that the file does not name
Subsystem of agita_genomic (mishakula-group/Dechloromonas_agitata_GSM), a genome-scale metabolic model of an organism or community that the file does not name. It holds 7 reactions and 7 genes.

reaction | equation | compartment | EC | gene rule | PMID
L-serine ammonia-lyase | L-Serine-c0 => Pyruvate-c0 + NH3-c0 | cytosol | 4.3.1.19, 4.2.1.16 | NZ_KI912532_1_993246_991717 | -
ATP:acetate phosphotransferase | ATP-c0 + Acetate-c0 <=> ADP-c0 + Acetylphosphate-c0 | cytosol | 2.7.2.15, 2.7.2.1 | NZ_KI912532_1_1583957_1585129 or NZ_KI912532_1_1933116_1931956 or NZ_KI912532_1_2188128_2186944 | -
ATP:propanoate phosphotransferase | ATP-c0 + Propionate <=> ADP-c0 + Propionyl phosphate-c0 | cytosol | 2.7.2.15, 2.7.2.1 | NZ_KI912532_1_1583957_1585129 or NZ_KI912532_1_1933116_1931956 or NZ_KI912532_1_2188128_2186944 | -
ATP:butanoate 1-phosphotransferase | ATP-c0 + Butyrate <=> ADP-c0 + Butanoylphosphate-c0 | cytosol | 2.7.2.7, 2.7.2.1, 2.7.2.15, 2.7.2.14 | NZ_KI912532_1_1583933_1585129 or NZ_KI912532_1_1933116_1931956 or NZ_KI912532_1_2188125_2186932 | -
ATP:branched-chain-fatty-acid 1-phosphotransferase | H+-c0 + ATP-c0 + Isobutyrate-c0 <=> ADP-c0 + 2-Methylpropionyl phosphate | cytosol | 2.7.2.7, 2.7.2.1, 2.7.2.15, 2.7.2.14 | NZ_KI912532_1_1583933_1585129 or NZ_KI912532_1_1933116_1931956 or NZ_KI912532_1_2188125_2186932 | -
propanoyl-CoA:phosphate propanoyltransferase | Phosphate-c0 + Propionyl-CoA-c0 <=> CoA-c0 + Propionyl phosphate-c0 | cytosol | 2.3.1.222 | NZ_KI912532_1_2186892_2186341 | -
L-threonine ammonia-lyase (2-oxobutanoate-forming) | L-Threonine-c0 => NH3-c0 + 2-Oxobutyrate-c0 | cytosol | 4.3.1.19, 4.2.1.16 | NZ_KI912532_1_993246_991717 | -